Threonine and Lysine Metabolism in Coxiella burnetii RSA 493
Subsystem of No description (dengxiao01/model_contorl), a genome-scale metabolic model of Coxiella burnetii RSA 493. It holds 3 reactions and 3 genes.
The model file names no subsystems; reactions are grouped by the subsystem or pathway that their identifiers have in BiGG, VMH, KEGG or MetaCyc, so a group may be only a fragment of its pathway.

- succinyl-CoA + (S)-2,3,4,5-tetrahydrodipicolinate + H2O <-> (S)-2-succinylamino-6-oxoheptanedioate + CoA in the generic compartment 1. mnxr188900 (EC 2.3.1.117), encoded by dapD;CBU_0667.
- meso-2,6-diaminoheptanedioate <-> (2S,6S)-2,6-diaminoheptanedioate in the generic compartment 1. mnxr97143 (EC 5.1.1.7), encoded by dapF;CBU_1970.
- succinate + (2S,6S)-2,6-diaminoheptanedioate <-> N-succinyl-(2S,6S)-2,6-diaminoheptanedioate + H2O in the generic compartment 1. mnxr104300 (EC 3.5.1.18), encoded by dapE;CBU_0666.